Transport in an organism or community that the file does not name (part 2 of 2)
Subsystem of Brucella_SEED_model (jotech/gapseq), a genome-scale metabolic model of an organism or community that the file does not name. It holds 126 reactions and 220 genes.
The model file names no subsystems; reactions are grouped by the subsystem or pathway that their identifiers have in BiGG, VMH, KEGG or MetaCyc, so a group may be only a fragment of its pathway.

65. Thiamine transporter
   H+ [extracellular_0] + Thiamin [extracellular_0] <=> H+ [cytosol_0] + Thiamin [cytosol_0]
   Genes: fig|6666666.289771.peg.2648

66. monosaccharide transporting ATPase, EC 3.6.3.17
   H2O [cytosol_0] + ATP [cytosol_0] + Thyminose [extracellular_0] => ADP [cytosol_0] + Phosphate [cytosol_0] + H+ [cytosol_0] + Thyminose [cytosol_0]
   Genes: (fig|6666666.289771.peg.961 or fig|6666666.289771.peg.4692 or fig|6666666.289771.peg.4546 or fig|6666666.289771.peg.3876 or fig|6666666.289771.peg.3875 or fig|6666666.289771.peg.2760 or fig|6666666.289771.peg.242 or fig|6666666.289771.peg.4926 or fig|6666666.289771.peg.4925 or fig|6666666.289771.peg.3668 or fig|6666666.289771.peg.2763) and unknown gene and (fig|6666666.289771.peg.4924 or fig|6666666.289771.peg.3667 or fig|6666666.289771.peg.3877 or fig|6666666.289771.peg.2972 or fig|6666666.289771.peg.4679 or fig|6666666.289771.peg.4691 or fig|6666666.289771.peg.2762) and (fig|6666666.289771.peg.3666 or fig|6666666.289771.peg.4689 or fig|6666666.289771.peg.959 or fig|6666666.289771.peg.4923)

67. Maltose-ABC transport, EC 3.6.3.18, 3.6.3.19, 3.A.1.1.-
   H2O [cytosol_0] + ATP [cytosol_0] + Maltose [extracellular_0] => ADP [cytosol_0] + Phosphate [cytosol_0] + H+ [cytosol_0] + Maltose [cytosol_0]
   Genes: (fig|6666666.289771.peg.4812 or fig|6666666.289771.peg.267 or fig|6666666.289771.peg.306 or fig|6666666.289771.peg.319) or (unknown gene and fig|6666666.289771.peg.3448 and unknown gene)

68. L-lactate reversible transport via proton symport
   H+ [extracellular_0] + L-Lactate [extracellular_0] <=> H+ [cytosol_0] + L-Lactate [cytosol_0]
   Genes: fig|6666666.289771.peg.5342 or fig|6666666.289771.peg.830 or fig|6666666.289771.peg.5249 or fig|6666666.289771.peg.2504 or fig|6666666.289771.peg.5343

69. ATP phosphohydrolase polar amino acid importing, EC 3.6.3.21
   H2O [cytosol_0] + ATP [cytosol_0] + L-Glutamate [extracellular_0] => ADP [cytosol_0] + Phosphate [cytosol_0] + L-Glutamate [cytosol_0] + H+ [cytosol_0]
   Genes: unknown gene and fig|6666666.289771.peg.5198 and fig|6666666.289771.peg.973 and unknown gene

70. Inorganic phosphate transporter, EC 2.A.20.-.-
   Phosphate [cytosol_0] + H+ [cytosol_0] => Phosphate [extracellular_0] + H+ [extracellular_0]
   Genes: fig|6666666.289771.peg.4223

71. Gly-Try ABC transporters, EC 3.A.1.5.-
   H2O [cytosol_0] + ATP [cytosol_0] + Gly-Tyr [extracellular_0] => ADP [cytosol_0] + Phosphate [cytosol_0] + H+ [cytosol_0] + Gly-Tyr [cytosol_0]
   Genes: (fig|6666666.289771.peg.4217 or fig|6666666.289771.peg.999) or (fig|6666666.289771.peg.997 or fig|6666666.289771.peg.4218) or (fig|6666666.289771.peg.4217 or fig|6666666.289771.peg.4010 or fig|6666666.289771.peg.998) or (fig|6666666.289771.peg.4007 or fig|6666666.289771.peg.3484 or fig|6666666.289771.peg.4358 or fig|6666666.289771.peg.3402 or fig|6666666.289771.peg.2022) or (fig|6666666.289771.peg.3469 or fig|6666666.289771.peg.4220 or fig|6666666.289771.peg.4221 or fig|6666666.289771.peg.993)

72. sulfate transporting ATPase, EC 3.6.3.25
   H2O [cytosol_0] + ATP [cytosol_0] + Sulfate [extracellular_0] => ADP [cytosol_0] + Phosphate [cytosol_0] + Sulfate [cytosol_0] + H+ [cytosol_0]
   Genes: (fig|6666666.289771.peg.1750 or fig|6666666.289771.peg.125) and fig|6666666.289771.peg.127 and (fig|6666666.289771.peg.1751 or fig|6666666.289771.peg.124) and (fig|6666666.289771.peg.126 or fig|6666666.289771.peg.1749)

73. sulfate transport in via proton symport, EC 2.A.53.-.-
   Sulfate [extracellular_0] + H+ [extracellular_0] <=> Sulfate [cytosol_0] + H+ [cytosol_0]
   Genes: fig|6666666.289771.peg.2308

74. ATP phosphohydrolase ferric ion transporting, EC 3.6.3.30, 7.2.2.e
   H2O [cytosol_0] + ATP [cytosol_0] + fe3 [extracellular_0] => ADP [cytosol_0] + Phosphate [cytosol_0] + H+ [cytosol_0] + fe3 [cytosol_0]
   Genes: unknown gene

75. Proton sodium antiport
   H+ [cytosol_0] + Na+ [extracellular_0] <=> H+ [extracellular_0] + Na+ [cytosol_0]
   Genes: (fig|6666666.289771.peg.470 or fig|6666666.289771.peg.1065) or fig|6666666.289771.peg.3115 or (fig|6666666.289771.peg.3115 and unknown gene)

76. manganese transport in via proton symport, EC 2.A.55.-.-
   Mn2+ [extracellular_0] + H+ [extracellular_0] => Mn2+ [cytosol_0] + H+ [cytosol_0]
   Genes: fig|6666666.289771.peg.1853

77. cobalt transport in/out via permease (no H+)
   Co2+ [cytosol_0] <=> Co2+ [extracellular_0]
   Genes: fig|6666666.289771.peg.636

78. L-methionine S-oxide transport via ABC system
   H2O [cytosol_0] + ATP [cytosol_0] + L-Methionine S-oxide [extracellular_0] => ADP [cytosol_0] + Phosphate [cytosol_0] + H+ [cytosol_0] + L-Methionine S-oxide [cytosol_0]
   Genes: (fig|6666666.289771.peg.2131 or fig|6666666.289771.peg.2906 or fig|6666666.289771.peg.4001) and unknown gene and (fig|6666666.289771.peg.4003 or fig|6666666.289771.peg.2133)

79. chlorideion transport out via diffusion
   Cl- [cytosol_0] <=> Cl- [extracellular_0]
   Genes: fig|6666666.289771.peg.3842 or fig|6666666.289771.peg.4702

80. Mercury (Hg+2) ABC transporter
   H2O [cytosol_0] + ATP [cytosol_0] + Hg2+ [cytosol_0] => ADP [cytosol_0] + Phosphate [cytosol_0] + H+ [cytosol_0] + Hg2+ [extracellular_0]
   Genes: fig|6666666.289771.peg.2673 or fig|6666666.289771.peg.3285 or fig|6666666.289771.peg.3273 or fig|6666666.289771.peg.3286 or fig|6666666.289771.peg.239

81. oligopeptide transporting ATPase, EC 3.6.3.23, 3.A.1.5.-
   H2O [cytosol_0] + ATP [cytosol_0] + Ala-Leu [extracellular_0] => ADP [cytosol_0] + Phosphate [cytosol_0] + H+ [cytosol_0] + Ala-Leu [cytosol_0]
   Genes: (fig|6666666.289771.peg.4217 or fig|6666666.289771.peg.999) or (fig|6666666.289771.peg.997 or fig|6666666.289771.peg.4218) or (fig|6666666.289771.peg.998 or fig|6666666.289771.peg.4217 or fig|6666666.289771.peg.4010) or (fig|6666666.289771.peg.4007 or fig|6666666.289771.peg.3484 or fig|6666666.289771.peg.3402 or fig|6666666.289771.peg.4358 or fig|6666666.289771.peg.2022) or (fig|6666666.289771.peg.993 or fig|6666666.289771.peg.3469 or fig|6666666.289771.peg.4220 or fig|6666666.289771.peg.4221)

82. oligopeptide transporting ATPase, EC 3.6.3.23
   H2O [cytosol_0] + ATP [cytosol_0] + gly-asp-L [extracellular_0] => ADP [cytosol_0] + Phosphate [cytosol_0] + H+ [cytosol_0] + gly-asp-L [cytosol_0]
   Genes: (fig|6666666.289771.peg.999 or fig|6666666.289771.peg.4217) or (fig|6666666.289771.peg.4218 or fig|6666666.289771.peg.997) or (fig|6666666.289771.peg.998 or fig|6666666.289771.peg.4010 or fig|6666666.289771.peg.4217) or (fig|6666666.289771.peg.4007 or fig|6666666.289771.peg.2022 or fig|6666666.289771.peg.3402 or fig|6666666.289771.peg.4358 or fig|6666666.289771.peg.3484) or (fig|6666666.289771.peg.993 or fig|6666666.289771.peg.4220 or fig|6666666.289771.peg.4221 or fig|6666666.289771.peg.3469)

83. nitrate transport in via proton symport
   H+ [extracellular_0] + Nitrate [extracellular_0] <=> H+ [cytosol_0] + Nitrate [cytosol_0]
   Genes: fig|6666666.289771.peg.2960

84. Nitrate reductase (Ubiquinol-8), EC 1.7.99.4
   2 H+ [cytosol_0] + Nitrate [cytosol_0] + Ubiquinol-8 [cytosol_0] => H2O [cytosol_0] + 2 H+ [extracellular_0] + Nitrite [cytosol_0] + Ubiquinone-8 [cytosol_0]
   Genes: fig|6666666.289771.peg.4866 and fig|6666666.289771.peg.4865 and fig|6666666.289771.peg.4867 and fig|6666666.289771.peg.4864

85. phosphate transport inout via three Na plus symporter, EC 2.A.58.-.-
   Phosphate [extracellular_0] + 3 Na+ [extracellular_0] <=> Phosphate [cytosol_0] + 3 Na+ [cytosol_0]
   Genes: fig|6666666.289771.peg.2977 or fig|6666666.289771.peg.1909

86. cytochrome oxidase bd (menaquinol-8: 2 protons)
   0.5 O2 [cytosol_0] + 2 H+ [cytosol_0] + Menaquinol 8 [cytosol_0] => H2O [cytosol_0] + 2 H+ [extracellular_0] + Menaquinone 8 [cytosol_0]
   Genes: fig|6666666.289771.peg.46 or fig|6666666.289771.peg.4345 or fig|6666666.289771.peg.1978 or fig|6666666.289771.peg.48 or fig|6666666.289771.peg.4344 or fig|6666666.289771.peg.2641 or fig|6666666.289771.peg.49 or fig|6666666.289771.peg.47

87. Hypoxanthine ion-coupled transport
   H+ [extracellular_0] + HYXN [extracellular_0] <=> H+ [cytosol_0] + HYXN [cytosol_0]
   Genes: fig|6666666.289771.peg.4030

88. Dipeptide transport via ABC system (gly-pro-L), EC 3.A.1.5.-
   H2O [cytosol_0] + ATP [cytosol_0] + gly-pro-L [extracellular_0] => ADP [cytosol_0] + Phosphate [cytosol_0] + H+ [cytosol_0] + gly-pro-L [cytosol_0]
   Genes: (fig|6666666.289771.peg.999 or fig|6666666.289771.peg.4217) or (fig|6666666.289771.peg.4218 or fig|6666666.289771.peg.997) or (fig|6666666.289771.peg.4217 or fig|6666666.289771.peg.4010 or fig|6666666.289771.peg.998) or (fig|6666666.289771.peg.3484 or fig|6666666.289771.peg.3402 or fig|6666666.289771.peg.4358 or fig|6666666.289771.peg.2022 or fig|6666666.289771.peg.4007) or (fig|6666666.289771.peg.993 or fig|6666666.289771.peg.3469 or fig|6666666.289771.peg.4220 or fig|6666666.289771.peg.4221)

89. cytochrome-c oxidase (H+/e- = 2), EC 1.9.3.1
   0.5 O2 [cytosol_0] + 6 H+ [cytosol_0] + 2 Cytochrome c2+ [cytosol_0] <=> H2O [cytosol_0] + 4 H+ [extracellular_0] + 2 Cytochrome c3+ [cytosol_0]
   Genes: (fig|6666666.289771.peg.5235 or fig|6666666.289771.peg.544) and fig|6666666.289771.peg.549 and fig|6666666.289771.peg.543 and unknown gene

90. thiosulfate transport via ABC system, EC 3.6.3.25, 7.3.2.d
   H2O [cytosol_0] + ATP [cytosol_0] + H2S2O3 [extracellular_0] => ADP [cytosol_0] + Phosphate [cytosol_0] + H+ [cytosol_0] + H2S2O3 [cytosol_0]
   Genes: (fig|6666666.289771.peg.124 or fig|6666666.289771.peg.1751) or fig|6666666.289771.peg.127

91. maltohexaose transport via ABC system
   H2O [cytosol_0] + ATP [cytosol_0] + Maltohexaose [extracellular_0] => ADP [cytosol_0] + Phosphate [cytosol_0] + H+ [cytosol_0] + Maltohexaose [cytosol_0]
   Genes: fig|6666666.289771.peg.319 or fig|6666666.289771.peg.306 or fig|6666666.289771.peg.4812 or fig|6666666.289771.peg.267

92. Gly-Leu ABC transporters, EC 3.A.1.5.-
   H2O [cytosol_0] + ATP [cytosol_0] + Gly-Leu [extracellular_0] => ADP [cytosol_0] + Phosphate [cytosol_0] + H+ [cytosol_0] + Gly-Leu [cytosol_0]
   Genes: (fig|6666666.289771.peg.4217 or fig|6666666.289771.peg.999) or (fig|6666666.289771.peg.4218 or fig|6666666.289771.peg.997) or (fig|6666666.289771.peg.998 or fig|6666666.289771.peg.4217 or fig|6666666.289771.peg.4010) or (fig|6666666.289771.peg.3484 or fig|6666666.289771.peg.3402 or fig|6666666.289771.peg.4358 or fig|6666666.289771.peg.2022 or fig|6666666.289771.peg.4007) or (fig|6666666.289771.peg.993 or fig|6666666.289771.peg.4221 or fig|6666666.289771.peg.4220 or fig|6666666.289771.peg.3469)

93. Cyanate transport via proton symport
   H+ [extracellular_0] + Cyanate [extracellular_0] <=> H+ [cytosol_0] + Cyanate [cytosol_0]
   Genes: fig|6666666.289771.peg.2272

94. nonpolar amino acid transporting ATPase, EC 3.6.3.22
   H2O [cytosol_0] + ATP [cytosol_0] + L-Isoleucine [extracellular_0] => ADP [cytosol_0] + Phosphate [cytosol_0] + H+ [cytosol_0] + L-Isoleucine [cytosol_0]
   Genes: (fig|6666666.289771.peg.4999 or fig|6666666.289771.peg.4252 or fig|6666666.289771.peg.2460 or fig|6666666.289771.peg.2126 or fig|6666666.289771.peg.3410 or fig|6666666.289771.peg.4065) or fig|6666666.289771.peg.1712 or (fig|6666666.289771.peg.4254 or fig|6666666.289771.peg.4067 or fig|6666666.289771.peg.2128 or fig|6666666.289771.peg.2462 or fig|6666666.289771.peg.3408 or fig|6666666.289771.peg.5001) or (fig|6666666.289771.peg.5000 or fig|6666666.289771.peg.4066 or fig|6666666.289771.peg.2461 or fig|6666666.289771.peg.2125) or (fig|6666666.289771.peg.3407 or fig|6666666.289771.peg.2127 or fig|6666666.289771.peg.4068 or fig|6666666.289771.peg.5002 or fig|6666666.289771.peg.4255 or fig|6666666.289771.peg.2463)

95. Biotin ABC transporter
   H2O [cytosol_0] + ATP [cytosol_0] + BIOT [extracellular_0] => ADP [cytosol_0] + Phosphate [cytosol_0] + H+ [cytosol_0] + BIOT [cytosol_0]
   Genes: fig|6666666.289771.peg.2386 or fig|6666666.289771.peg.597 or fig|6666666.289771.peg.3218

96. ABC type manganese permease complex, EC 3.6.3.35, 3.A.1.15.-, 7.2.2.c
   H2O [cytosol_0] + ATP [cytosol_0] + Mn2+ [extracellular_0] => ADP [cytosol_0] + Phosphate [cytosol_0] + Mn2+ [cytosol_0] + H+ [cytosol_0]
   Genes: fig|6666666.289771.peg.4101 and fig|6666666.289771.peg.4099 and fig|6666666.289771.peg.4100 and fig|6666666.289771.peg.4098

97. O2 transport via diffusion
   O2 [extracellular_0] <=> O2 [cytosol_0]
   Genes: unknown gene

98. Dipeptide transport via ABC system (gly-glu)
   H2O [cytosol_0] + ATP [cytosol_0] + gly-glu-L [extracellular_0] => ADP [cytosol_0] + Phosphate [cytosol_0] + H+ [cytosol_0] + gly-glu-L [cytosol_0]
   Genes: (fig|6666666.289771.peg.999 or fig|6666666.289771.peg.4217) or (fig|6666666.289771.peg.4218 or fig|6666666.289771.peg.997) or (fig|6666666.289771.peg.4010 or fig|6666666.289771.peg.4217 or fig|6666666.289771.peg.998) or (fig|6666666.289771.peg.4007 or fig|6666666.289771.peg.2022 or fig|6666666.289771.peg.4358 or fig|6666666.289771.peg.3402 or fig|6666666.289771.peg.3484) or (fig|6666666.289771.peg.993 or fig|6666666.289771.peg.4220 or fig|6666666.289771.peg.4221 or fig|6666666.289771.peg.3469)

99. oligopeptide transporting ATPase, EC 3.6.3.23, 3.A.1.5.-
   H2O [cytosol_0] + ATP [cytosol_0] + Ala-Gln [extracellular_0] => ADP [cytosol_0] + Phosphate [cytosol_0] + H+ [cytosol_0] + Ala-Gln [cytosol_0]
   Genes: (fig|6666666.289771.peg.4217 or fig|6666666.289771.peg.999) or (fig|6666666.289771.peg.4218 or fig|6666666.289771.peg.997) or (fig|6666666.289771.peg.4217 or fig|6666666.289771.peg.4010 or fig|6666666.289771.peg.998) or (fig|6666666.289771.peg.4007 or fig|6666666.289771.peg.2022 or fig|6666666.289771.peg.4358 or fig|6666666.289771.peg.3402 or fig|6666666.289771.peg.3484) or (fig|6666666.289771.peg.4221 or fig|6666666.289771.peg.4220 or fig|6666666.289771.peg.3469 or fig|6666666.289771.peg.993)

100. Uracil permease, EC 2.A.40.-.-
   H+ [extracellular_0] + Uracil [extracellular_0] <=> H+ [cytosol_0] + Uracil [cytosol_0]
   Genes: fig|6666666.289771.peg.2648

101. ATP phosphohydrolase polar amino acid importing, EC 3.6.3.21, 7.4.2.1
   H2O [cytosol_0] + ATP [cytosol_0] + L-Glutamine [extracellular_0] => ADP [cytosol_0] + Phosphate [cytosol_0] + L-Glutamine [cytosol_0] + H+ [cytosol_0]
   Genes: fig|6666666.289771.peg.3476

102. Dipeptide transport via ABC system (met-ala), EC 3.A.1.5.-
   H2O [cytosol_0] + ATP [cytosol_0] + met-L-ala-L [extracellular_0] => ADP [cytosol_0] + Phosphate [cytosol_0] + H+ [cytosol_0] + met-L-ala-L [cytosol_0]
   Genes: (fig|6666666.289771.peg.4217 or fig|6666666.289771.peg.999) or (fig|6666666.289771.peg.4218 or fig|6666666.289771.peg.997) or (fig|6666666.289771.peg.998 or fig|6666666.289771.peg.4217 or fig|6666666.289771.peg.4010) or (fig|6666666.289771.peg.4007 or fig|6666666.289771.peg.2022 or fig|6666666.289771.peg.3402 or fig|6666666.289771.peg.4358 or fig|6666666.289771.peg.3484) or (fig|6666666.289771.peg.3469 or fig|6666666.289771.peg.4220 or fig|6666666.289771.peg.4221 or fig|6666666.289771.peg.993)

103. nonpolar amino acid transporting ATPase, EC 3.6.3.22
   H2O [cytosol_0] + ATP [cytosol_0] + L-Valine [extracellular_0] => ADP [cytosol_0] + Phosphate [cytosol_0] + H+ [cytosol_0] + L-Valine [cytosol_0]
   Genes: (fig|6666666.289771.peg.4252 or fig|6666666.289771.peg.4999 or fig|6666666.289771.peg.2460 or fig|6666666.289771.peg.3410 or fig|6666666.289771.peg.4065 or fig|6666666.289771.peg.2126) or fig|6666666.289771.peg.1712 or (fig|6666666.289771.peg.2462 or fig|6666666.289771.peg.4254 or fig|6666666.289771.peg.4067 or fig|6666666.289771.peg.2128 or fig|6666666.289771.peg.3408 or fig|6666666.289771.peg.5001) or (fig|6666666.289771.peg.4066 or fig|6666666.289771.peg.5000 or fig|6666666.289771.peg.2461 or fig|6666666.289771.peg.2125) or (fig|6666666.289771.peg.2127 or fig|6666666.289771.peg.3407 or fig|6666666.289771.peg.2463 or fig|6666666.289771.peg.4255 or fig|6666666.289771.peg.5002 or fig|6666666.289771.peg.4068)

104. Dipeptide transport via ABC system (gly-asn), EC 3.A.1.5.-
   H2O [cytosol_0] + ATP [cytosol_0] + gly-asn-L [extracellular_0] => ADP [cytosol_0] + Phosphate [cytosol_0] + H+ [cytosol_0] + gly-asn-L [cytosol_0]
   Genes: (fig|6666666.289771.peg.4217 or fig|6666666.289771.peg.999) or (fig|6666666.289771.peg.4218 or fig|6666666.289771.peg.997) or (fig|6666666.289771.peg.998 or fig|6666666.289771.peg.4217 or fig|6666666.289771.peg.4010) or (fig|6666666.289771.peg.4358 or fig|6666666.289771.peg.3402 or fig|6666666.289771.peg.3484 or fig|6666666.289771.peg.2022 or fig|6666666.289771.peg.4007) or (fig|6666666.289771.peg.993 or fig|6666666.289771.peg.3469 or fig|6666666.289771.peg.4220 or fig|6666666.289771.peg.4221)

105. Potassium uptake, EC 1.A.1.-.-
   K+ [extracellular_0] <=> K+ [cytosol_0]
   Genes: fig|6666666.289771.peg.1743 or fig|6666666.289771.peg.5097

106. oligopeptide transporting ATPase, EC 3.6.3.23, 3.A.1.5.-
   H2O [cytosol_0] + ATP [cytosol_0] + Ala-His [extracellular_0] => ADP [cytosol_0] + Phosphate [cytosol_0] + H+ [cytosol_0] + Ala-His [cytosol_0]
   Genes: (fig|6666666.289771.peg.4217 or fig|6666666.289771.peg.999) or (fig|6666666.289771.peg.4218 or fig|6666666.289771.peg.997) or (fig|6666666.289771.peg.4217 or fig|6666666.289771.peg.4010 or fig|6666666.289771.peg.998) or (fig|6666666.289771.peg.4007 or fig|6666666.289771.peg.2022 or fig|6666666.289771.peg.3402 or fig|6666666.289771.peg.4358 or fig|6666666.289771.peg.3484) or (fig|6666666.289771.peg.993 or fig|6666666.289771.peg.3469 or fig|6666666.289771.peg.4220 or fig|6666666.289771.peg.4221)

107. thiamine transport via ABC system, EC 7.6.2.p
   H2O [cytosol_0] + ATP [cytosol_0] + Thiamin [extracellular_0] => ADP [cytosol_0] + Phosphate [cytosol_0] + H+ [cytosol_0] + Thiamin [cytosol_0]
   Genes: fig|6666666.289771.peg.2431 and fig|6666666.289771.peg.2429 and fig|6666666.289771.peg.2430

108. L lysine transport out via proton antiport reversible
   L-Lysine [cytosol_0] + H+ [extracellular_0] <=> L-Lysine [extracellular_0] + H+ [cytosol_0]
   Genes: fig|6666666.289771.peg.4738 or fig|6666666.289771.peg.1795

109. CO2 transporter via diffusion
   CO2 [extracellular_0] <=> CO2 [cytosol_0]
   Genes: unknown gene

110. D-Glucose-ABC transport, EC 7.5.2.-
   H2O [cytosol_0] + ATP [cytosol_0] + D-Glucose [extracellular_0] => ADP [cytosol_0] + Phosphate [cytosol_0] + D-Glucose [cytosol_0] + H+ [cytosol_0]
   Genes: unknown gene and fig|6666666.289771.peg.3448 and unknown gene

111. Glucose dehydrogenase (ubiquinone-8 as acceptor)
   H2O [cytosol_0] + D-Glucose [cytosol_0] + Ubiquinone-8 [extracellular_0] => H+ [cytosol_0] + GLCN [cytosol_0] + Ubiquinol-8 [extracellular_0]
   Genes: fig|6666666.289771.peg.248

112. Menaquinone transport
   Menaquinone 7 [extracellular_0] => Menaquinone 7 [cytosol_0]
   Genes: unknown gene

113. calcium transport in/out via proton antiporter, EC 2.A.19.-.-
   Ca2+ [extracellular_0] + H+ [cytosol_0] => Ca2+ [cytosol_0] + H+ [extracellular_0]
   Genes: unknown gene

114. ATP-dependent permease AUS1
   Lanosterol [extracellular_0] => Lanosterol [cytosol_0]
   Genes: unknown gene

115. riboflavin transport in via proton symport
   Riboflavin [extracellular_0] + H+ [extracellular_0] => H+ [cytosol_0] + Riboflavin [cytosol_0]
   Genes: unknown gene

116. Octadecanoate transport via proton symport
   ocdca [extracellular_0] + H+ [extracellular_0] => H+ [cytosol_0] + ocdca [cytosol_0]
   Genes: unknown gene

117. Copper transport via ABC system
   H2O [cytosol_0] + ATP [cytosol_0] + Cu2+ [extracellular_0] => ADP [cytosol_0] + Phosphate [cytosol_0] + Cu2+ [cytosol_0] + H+ [cytosol_0]
   Genes: fig|6666666.289771.peg.3273 or fig|6666666.289771.peg.3285 or fig|6666666.289771.peg.2673 or fig|6666666.289771.peg.3286 or fig|6666666.289771.peg.239 or fig|6666666.289771.peg.418

118. Copper transporting ATPase, EC 3.6.3.-, 3.6.3.4, 3.A.3.-.-
   H2O [cytosol_0] + ATP [cytosol_0] + Cu2+ [cytosol_0] => ADP [cytosol_0] + Phosphate [cytosol_0] + Cu2+ [extracellular_0] + H+ [cytosol_0]
   Genes: fig|6666666.289771.peg.239 or fig|6666666.289771.peg.418 or fig|6666666.289771.peg.3286 or fig|6666666.289771.peg.3285 or fig|6666666.289771.peg.3273 or fig|6666666.289771.peg.2673

119. zinc transport via ABC system, EC 3.A.1.15.-, 7.2.2.s
   H2O [cytosol_0] + ATP [cytosol_0] + Zn2+ [extracellular_0] => ADP [cytosol_0] + Phosphate [cytosol_0] + Zn2+ [cytosol_0] + H+ [cytosol_0]
   Genes: fig|6666666.289771.peg.3604 and unknown genes

120. ZN2t4
   Zn2+ [cytosol_0] + H+ [extracellular_0] + K+ [extracellular_0] <=> Zn2+ [extracellular_0] + H+ [cytosol_0] + K+ [cytosol_0]
   Genes: fig|6666666.289771.peg.3295 or fig|6666666.289771.peg.3840 or fig|6666666.289771.peg.577

121. Mg2 plus importing ATPase, EC 3.6.3.2, 7.2.2.m
   H2O [cytosol_0] + ATP [cytosol_0] + Mg [extracellular_0] => ADP [cytosol_0] + Phosphate [cytosol_0] + H+ [cytosol_0] + Mg [cytosol_0]
   Genes: unknown gene

122. magnesium transport in/out via permease (no H+), EC 1.A.35.-.-
   Mg [cytosol_0] <=> Mg [extracellular_0]
   Genes: fig|6666666.289771.peg.636

123. EX_pro_L_e
   L-Proline [cytosol_0] <=> L-Proline [extracellular_0]
   Genes: fig|6666666.289771.peg.5174 or fig|6666666.289771.peg.2309 or fig|6666666.289771.peg.4976

124. L-proline transport in via proton symport
   H+ [extracellular_0] + L-Proline [extracellular_0] <=> H+ [cytosol_0] + L-Proline [cytosol_0]
   Genes: fig|6666666.289771.peg.5174 or fig|6666666.289771.peg.4976 or fig|6666666.289771.peg.2309

125. monosaccharide transporting ATPase, EC 3.6.3.17
   H2O [cytosol_0] + ATP [cytosol_0] + D-Ribose [extracellular_0] => ADP [cytosol_0] + Phosphate [cytosol_0] + H+ [cytosol_0] + D-Ribose [cytosol_0]
   Genes: (fig|6666666.289771.peg.3668 or fig|6666666.289771.peg.2763 or fig|6666666.289771.peg.2760 or fig|6666666.289771.peg.3875 or fig|6666666.289771.peg.3876 or fig|6666666.289771.peg.4925 or fig|6666666.289771.peg.4926 or fig|6666666.289771.peg.242 or fig|6666666.289771.peg.4692 or fig|6666666.289771.peg.961 or fig|6666666.289771.peg.4546) and unknown gene and (fig|6666666.289771.peg.3877 or fig|6666666.289771.peg.4924 or fig|6666666.289771.peg.3667 or fig|6666666.289771.peg.2972 or fig|6666666.289771.peg.4691 or fig|6666666.289771.peg.4679 or fig|6666666.289771.peg.2762) and (fig|6666666.289771.peg.4923 or fig|6666666.289771.peg.959 or fig|6666666.289771.peg.4689 or fig|6666666.289771.peg.3666)

126. D-ribose transport out via ABC system, EC 3.A.1.2.-
   H2O [cytosol_0] + ATP [cytosol_0] + D-Ribose [cytosol_0] => ADP [cytosol_0] + Phosphate [cytosol_0] + H+ [cytosol_0] + D-Ribose [extracellular_0]
   Genes: (fig|6666666.289771.peg.242 or fig|6666666.289771.peg.4926 or fig|6666666.289771.peg.4925 or fig|6666666.289771.peg.3876 or fig|6666666.289771.peg.2760 or fig|6666666.289771.peg.3875 or fig|6666666.289771.peg.4546 or fig|6666666.289771.peg.961 or fig|6666666.289771.peg.4692 or fig|6666666.289771.peg.2763 or fig|6666666.289771.peg.3668) and (fig|6666666.289771.peg.3877 or fig|6666666.289771.peg.4924 or fig|6666666.289771.peg.3667 or fig|6666666.289771.peg.2972 or fig|6666666.289771.peg.2762 or fig|6666666.289771.peg.4691 or fig|6666666.289771.peg.4679) and unknown gene and (fig|6666666.289771.peg.4923 or fig|6666666.289771.peg.959 or fig|6666666.289771.peg.4689 or fig|6666666.289771.peg.3666)